One subsystem of EMBL GEMs Anaerostipes hadrus BPB5, a genome-scale metabolic model of Anaerostipes hadrus BPB5: 20 reactions and 25 genes.
The model file names no subsystems; reactions are grouped by the subsystem or pathway that their identifiers have in BiGG, VMH, KEGG or MetaCyc, so a group may be only a fragment of its pathway.

reaction | equation | compartment | EC | gene rule | PMID
3-deoxy-D-arabino-heptulosonate 7-phosphate synthetase | D-Erythrose 4-phosphate + H2O + Phosphoenolpyruvate -> 2-Dehydro-3-deoxy-D-arabino-heptonate 7-phosphate + Phosphate | cytosol | 2.5.1.54 | WP_008390619.1 or WP_077326493.1 | -
3-dehydroquinate synthase | 2-Dehydro-3-deoxy-D-arabino-heptonate 7-phosphate -> 3-Dehydroquinate + Phosphate | cytosol | 4.2.3.4 | WP_008391362.1 or WP_008391542.1 | -
3-dehydroquinate dehydratase, irreversible | 3-Dehydroquinate -> 3-Dehydroshikimate + H2O | cytosol | 4.2.1.10 | eno [WP_009265085_1] or WP_055198531.1 | -
Shikimate dehydrogenase | 3-Dehydroshikimate + H+ + NADPH <-> NADP+ + Shikimate | cytosol | 1.1.1.282 | WP_008391380.1 or WP_077325249.1 | -
Shikimate kinase | ATP + Shikimate -> ADP + H+ + Shikimate 5-phosphate | cytosol | 2.7.1.71 | WP_008391362.1 or RBI15_RS13950 [WP_008393128_1] | -
3-phosphoshikimate 1-carboxyvinyltransferase | Phosphoenolpyruvate + Shikimate 5-phosphate <-> 5-O-(1-Carboxyvinyl)-3-phosphoshikimate + Phosphate | cytosol | 2.5.1.19 | WP_077325605.1 | -
Chorismate synthase | 5-O-(1-Carboxyvinyl)-3-phosphoshikimate -> Chorismate + Phosphate | cytosol | 4.2.3.5 | aroC [WP_009265489_1] | -
Anthranilate synthase | Chorismate + L-Glutamine -> Anthranilate + L-Glutamate + H+ + Pyruvate | cytosol | 4.1.3.27 | WP_077326712.1 or (WP_009263882.1 and WP_077326710.1) | -
Anthranilate phosphoribosyltransferase | Anthranilate + 5-Phospho-alpha-D-ribose 1-diphosphate -> Diphosphate + N-(5-Phospho-D-ribosyl)anthranilate | cytosol | 2.4.2.18 | WP_077326712.1 | -
Phosphoribosylanthranilate isomerase (irreversible) | N-(5-Phospho-D-ribosyl)anthranilate -> 1-(2-Carboxyphenylamino)-1-deoxy-D-ribulose 5-phosphate | cytosol | 5.3.1.24 | WP_077326714.1 | -
Indole-3-glycerol-phosphate synthase | 1-(2-Carboxyphenylamino)-1-deoxy-D-ribulose 5-phosphate + H+ -> C'-(3-Indolyl)-glycerol 3-phosphate + CO2 + H2O | cytosol | 4.1.1.48 | WP_008390653.1 | -
Tryptophan synthase (indoleglycerol phosphate) | C'-(3-Indolyl)-glycerol 3-phosphate + L-Serine -> Glyceraldehyde 3-phosphate + H2O + L-Tryptophan | cytosol | 4.2.1.20 | WP_009265333.1 and WP_077326716.1 | -
Tryptophan synthase (indoleglycerol phosphate) | C'-(3-Indolyl)-glycerol 3-phosphate -> Glyceraldehyde 3-phosphate + Indole | cytosol | 4.2.1.20 | WP_009265333.1 | -
Tryptophan synthase (indole) | Indole + L-Serine -> H2O + L-Tryptophan | cytosol | 4.2.1.20 | WP_077326716.1 | -
Phenylalanine transaminase | 2-Oxoglutarate + L-Phenylalanine <-> L-Glutamate + Phenylpyruvate | cytosol | 2.6.1.9 | WP_009265332.1 or WP_044922948.1 or WP_077326243.1 or WP_077326902.1 | -
Tyrosine transaminase | 2-Oxoglutarate + L-Tyrosine <-> 3-(4-Hydroxyphenyl)pyruvate + L-Glutamate | cytosol | 2.6.1.1, 2.6.1.5, 2.6.1.57 | WP_009265332.1 or WP_044922948.1 or WP_077326243.1 or WP_077326902.1 | -
Indolepyruvate ferredoxin oxidoreductase (phenylpyvurate) | CoA + Phenylpyruvate + Ferredoxin (oxidized form 4:2) <-> CO2 + H+ + Phenylacetyl-CoA + Ferredoxin (reduced form 4:2) | cytosol | - | - | -
Chorismate mutase | Chorismate -> Prephenate | cytosol | 5.4.99.5 | RBI15_RS12485 [WP_015530304_1] or WP_077326493.1 or RBI15_RS09325 [WP_077327125_1] | -
Prephenate dehydrogenase | NAD+ + Prephenate -> 3-(4-Hydroxyphenyl)pyruvate + CO2 + NADH | cytosol | 1.3.1.12 | WP_009265384.1 | -
Prephenate dehydratase | H+ + Prephenate -> CO2 + H2O + Phenylpyruvate | cytosol | 4.2.1.91 | RBI15_RS09325 [WP_077327125_1] | -

Subsystem: Tyrosine, Tryptophan, and Phenylalanine Metabolism